complete metabolite info (LewisLabUCSD/celegans_reconciliation): Carnitine shuttle
Organism: an organism or community that the file does not name
61 reactions and 11 genes.

- L-Carnitine [nucleus] + Dodecanoyl-CoA (n-C12:0CoA) [extracellular space] -> Coenzyme A [nucleus] + dodecanoyl carnitine [nucleus]. Acyl-CoA:L-carnitine O-acyltransferase I (Dodecanoyl-CoA ), encoded by cpt-1 or cpt-3 or cpt-4 or cpt-5 or cpt-6.
- dodecanoyl carnitine [nucleus] -> dodecanoyl carnitine [cytosol]. Carnitine-acylcarnitine translocase (translocating ddcrn), encoded by dif-1 or C54G10.4.
- Coenzyme A [extracellular space] + dodecanoyl carnitine [cytosol] -> Dodecanoyl-CoA (n-C12:0CoA) [cytosol] + L-Carnitine [extracellular space]. Acyl-CoA:L-carnitine O-acyltransferase II (Dodecanoyl-CoA ), encoded by cpt-2.
- L-Carnitine [nucleus] + Octanoyl-CoA (n-C8:0CoA) [mitochondrion] -> Coenzyme A [nucleus] + Octanoyl carnitine [mitochondrion]. Octanoyl-CoA:L-carnitine O-octanoyltransferase, encoded by F41E7.6 or T20B3.1.
- Octanoyl carnitine [mitochondrion] -> Octanoyl carnitine [cytosol]. Carnitine-acylcarnitine translocase (occrn), encoded by dif-1 or C54G10.4.
- Coenzyme A [extracellular space] + Octanoyl carnitine [cytosol] -> Octanoyl-CoA (n-C8:0CoA) [nucleus] + L-Carnitine [extracellular space]. Acyl-CoA:L-carnitine O-acyltransferase II (Octanoyl-CoA), encoded by cpt-2.
- L-Carnitine [nucleus] + Intermediary fatty acid C8:1 [cytosol] -> Coenzyme A [nucleus] + Fatty acyl C8:1 carnitine [mitochondrion]. Acyl-CoA:L-carnitine O-acyltransferase I (intermediary fatty acyl [C8:1]-CoA), encoded by F41E7.6 or T20B3.1.
- Fatty acyl C8:1 carnitine [mitochondrion] -> Fatty acyl C8:1 carnitine [cytosol]. Carnitine-acylcarnitine translocase (fa8p1n3crn), encoded by dif-1 or C54G10.4.
- Coenzyme A [extracellular space] + Fatty acyl C8:1 carnitine [cytosol] -> L-Carnitine [extracellular space] + Intermediary fatty acid C8:1 [cytosol]. Acyl-CoA:L-carnitine O-acyltransferase II (intermediary fatty acyl [C8:1]-CoA), encoded by cpt-2.
- L-Carnitine [nucleus] + Vaccenyl coenzyme A [extracellular space] -> Coenzyme A [nucleus] + Vaccenyl carnitine [nucleus]. Acyl-CoA:L-carnitine O-acyltransferase I (vaccenyl CoA), encoded by cpt-1 or cpt-3 or cpt-4 or cpt-5 or cpt-6.
- Vaccenyl carnitine [nucleus] -> Vaccenyl carnitine [cytosol]. Carnitine-acylcarnitine translocase (vacccrn), encoded by dif-1 or C54G10.4.
- Coenzyme A [extracellular space] + Vaccenyl carnitine [cytosol] -> L-Carnitine [extracellular space] + Vaccenyl coenzyme A [mitochondrion]. Acyl-CoA:L-carnitine O-acyltransferase II (vaccenyl CoA), encoded by cpt-2.
- L-Carnitine [nucleus] + Octadecenoyl-CoA (n-C18:1CoA) [cytosol] -> Coenzyme A [nucleus] + Octadecenoyl carnitine [cytosol]. Acyl-CoA:L-carnitine O-acyltransferase I (Octadecenoyl-CoA ), encoded by cpt-1 or cpt-3 or cpt-4 or cpt-5 or cpt-6.
- Octadecenoyl carnitine [cytosol] -> Octadecenoyl carnitine [mitochondrion]. Carnitine-acylcarnitine translocase (odecrn), encoded by dif-1 or C54G10.4.
- Coenzyme A [extracellular space] + Octadecenoyl carnitine [mitochondrion] -> L-Carnitine [extracellular space] + Octadecenoyl-CoA (n-C18:1CoA) [extracellular space]. Acyl-CoA:L-carnitine O-acyltransferase II (Octadecenoyl-CoA ), encoded by cpt-2.
- L-Carnitine [nucleus] + linoleic coenzyme A [cytosol] -> Coenzyme A [nucleus] + Linoleyl carnitine [mitochondrion]. Acyl-CoA:L-carnitine O-acyltransferase I (linoleic CoA), encoded by cpt-1 or cpt-3 or cpt-4 or cpt-5 or cpt-6.
- Linoleyl carnitine [mitochondrion] -> Linoleyl carnitine [nucleus]. Carnitine-acylcarnitine translocase (lnlccrn), encoded by dif-1 or C54G10.4.
- Coenzyme A [extracellular space] + Linoleyl carnitine [nucleus] -> L-Carnitine [extracellular space] + linoleic coenzyme A [extracellular space]. Acyl-CoA:L-carnitine O-acyltransferase II (linoleic CoA), encoded by cpt-2.
- L-Carnitine [nucleus] + dihomo-gamma-linolenyl coenzyme A [cytosol] -> Coenzyme A [nucleus] + dihomo-gamma-linolenyl carnitine [mitochondrion]. Acyl-CoA:L-carnitine O-acyltransferase I (dihomo-gamma-linolenyl CoA), encoded by cpt-1 or cpt-3 or cpt-4 or cpt-5 or cpt-6.
- dihomo-gamma-linolenyl carnitine [mitochondrion] -> dihomo-gamma-linolenyl carnitine [cytosol]. Carnitine-acylcarnitine translocase (dlnlcgcrn), encoded by dif-1 or C54G10.4.
- Coenzyme A [extracellular space] + dihomo-gamma-linolenyl carnitine [cytosol] -> L-Carnitine [extracellular space] + dihomo-gamma-linolenyl coenzyme A [cytosol]. Acyl-CoA:L-carnitine O-acyltransferase II (dihomo-gamma-linolenyl CoA), encoded by cpt-2.
- L-Carnitine [nucleus] + timnodonyl coenzyme A [cytosol] -> Coenzyme A [nucleus] + Timnodonyl carnitine [extracellular space]. Acyl-CoA:L-carnitine O-acyltransferase I (timnodonyl CoA), encoded by cpt-1 or cpt-3 or cpt-4 or cpt-5 or cpt-6.
- Timnodonyl carnitine [extracellular space] -> Timnodonyl carnitine [mitochondrion]. Carnitine-acylcarnitine translocase (tmndnccrn), encoded by dif-1 or C54G10.4.
- Coenzyme A [extracellular space] + Timnodonyl carnitine [mitochondrion] -> L-Carnitine [extracellular space] + timnodonyl coenzyme A [cytosol]. Acyl-CoA:L-carnitine O-acyltransferase II (timnodonyl CoA), encoded by cpt-2.
- L-Carnitine [nucleus] + eicosatetranoyl coenzyme A [cytosol] -> Coenzyme A [nucleus] + Eicosatetranoyl carnitine [mitochondrion]. Acyl-CoA:L-carnitine O-acyltransferase I (eicosatetranoyl CoA), encoded by cpt-1 or cpt-3 or cpt-4 or cpt-5 or cpt-6.
- Eicosatetranoyl carnitine [mitochondrion] -> Eicosatetranoyl carnitine [cytosol]. Carnitine-acylcarnitine translocase (eicostetcrn), encoded by dif-1 or C54G10.4.
- Coenzyme A [extracellular space] + Eicosatetranoyl carnitine [cytosol] -> L-Carnitine [extracellular space] + eicosatetranoyl coenzyme A [cytosol]. Acyl-CoA:L-carnitine O-acyltransferase II (eicosatetranoyl CoA), encoded by cpt-2.
- L-Carnitine [nucleus] + C20:4-CoA [extracellular space] -> Coenzyme A [nucleus] + C20:4 carnitine [mitochondrion]. Acyl-CoA:L-carnitine O-acyltransferase I (fatty acyl [C20:4]-CoA), encoded by cpt-1 or cpt-3 or cpt-4 or cpt-5 or cpt-6.
- C20:4 carnitine [mitochondrion] -> C20:4 carnitine [cytosol]. Carnitine-acylcarnitine translocase (arachdcrn), encoded by dif-1 or C54G10.4.
- Coenzyme A [extracellular space] + C20:4 carnitine [cytosol] -> L-Carnitine [extracellular space] + C20:4-CoA [cytosol]. Acyl-CoA:L-carnitine O-acyltransferase II (fatty acyl [C20:4]-CoA), encoded by cpt-2.
- L-Carnitine [nucleus] + Tetradecanoyl-CoA (n-C14:0CoA) [extracellular space] -> Coenzyme A [nucleus] + tetradecanoyl carnitine [cytosol]. Acyl-CoA:L-carnitine O-acyltransferase I (Tetradecanoyl-CoA ), encoded by cpt-1 or cpt-3 or cpt-4 or cpt-5 or cpt-6.
- tetradecanoyl carnitine (ttc_ggdp[c]) -> tetradecanoyl carnitine (ttdca[c]) in the cytosol. Carnitine-acylcarnitine translocase (translocating ttdcrn), encoded by dif-1 or C54G10.4.
- Coenzyme A [extracellular space] + tetradecanoyl carnitine [cytosol] -> Tetradecanoyl-CoA (n-C14:0CoA) [cytosol] + L-Carnitine [extracellular space]. Acyl-CoA:L-carnitine O-acyltransferase II (Tetradecanoyl-CoA ), encoded by cpt-2.
- L-Carnitine [nucleus] + Stearoyl-CoA (n-C18:0CoA) [cytosol] -> Coenzyme A [nucleus] + Stearoylcarnitine [nucleus]. Acyl-CoA:L-carnitine O-acyltransferase I (Stearoyl-CoA ), encoded by cpt-1 or cpt-3 or cpt-4 or cpt-5 or cpt-6.
- Stearoylcarnitine [nucleus] -> Stearoylcarnitine [cytosol]. Carnitine-acylcarnitine translocase (stcrn), encoded by dif-1 or C54G10.4.
- Coenzyme A [extracellular space] + Stearoylcarnitine [cytosol] -> L-Carnitine [extracellular space] + Stearoyl-CoA (n-C18:0CoA) [cytosol]. Acyl-CoA:L-carnitine O-acyltransferase II (Stearoyl-CoA ), encoded by cpt-2.
- L-Carnitine [nucleus] + Palmitoleyl-coA [cytosol] -> Coenzyme A [nucleus] + Palmitoleyl carnitine [mitochondrion]. Acyl-CoA:L-carnitine O-acyltransferase I (Palmitoleyl-CoA), encoded by cpt-1 or cpt-3 or cpt-4 or cpt-5 or cpt-6.
- Palmitoleyl carnitine [mitochondrion] -> Palmitoleyl carnitine [cytosol]. Carnitine-acylcarnitine translocase (translocating fa16p1n7crn), encoded by dif-1 or C54G10.4.
- Coenzyme A [extracellular space] + Palmitoleyl carnitine [cytosol] -> L-Carnitine [extracellular space] + Palmitoleyl-coA [cytosol]. Acyl-CoA:L-carnitine O-acyltransferase II (Palmitoleyl-CoA), encoded by cpt-2.
- L-Carnitine [nucleus] + cis-3,4-methylenedecanoyl coa [nucleus] -> Coenzyme A [nucleus] + cis-3,4-methylenedecanoyl coa [mitochondrion]. Acyl-CoA:L-carnitine O-acyltransferase I (cis-3,4-methylenedecanoyl-CoA), encoded by cpt-1 or cpt-3 or cpt-4 or cpt-5 or cpt-6.
- cis-3,4-methylenedecanoyl coa [mitochondrion] -> cis-3,4-methylenedecanoyl coa [cytosol]. Carnitine-acylcarnitine translocase (translocating fa11c3crn), encoded by dif-1 or C54G10.4.
- Coenzyme A [extracellular space] + cis-3,4-methylenedecanoyl coa [cytosol] -> L-Carnitine [extracellular space] + cis-3,4-methylenedecanoyl coa [cytosol]. Acyl-CoA:L-carnitine O-acyltransferase II (cis-3,4-methylenedecanoyl-CoA), encoded by cpt-2.
- L-Carnitine [nucleus] + cis-9,10-methylenehexadecanoyl coa [cytosol] -> Coenzyme A [nucleus] + cis-9,10-methylenehexadecanoyl carnitine [mitochondrion]. Acyl-CoA:L-carnitine O-acyltransferase I (cis-9,10-methylenehexadecanoyl-CoA), encoded by cpt-1 or cpt-3 or cpt-4 or cpt-5 or cpt-6.
- cis-9,10-methylenehexadecanoyl carnitine [mitochondrion] -> cis-9,10-methylenehexadecanoyl carnitine [cytosol]. Carnitine-acylcarnitine translocase (translocating fa17c9crn), encoded by dif-1 or C54G10.4.
- Coenzyme A [extracellular space] + cis-9,10-methylenehexadecanoyl carnitine [cytosol] -> L-Carnitine [extracellular space] + cis-9,10-methylenehexadecanoyl coa [cytosol]. Acyl-CoA:L-carnitine O-acyltransferase II (cis-9,10-methylenehexadecanoyl-CoA), encoded by cpt-2.
- L-Carnitine [nucleus] + cis-11,12-methyleneoctadecanoyl coa [cytosol] -> Coenzyme A [nucleus] + cis-11,12-methyleneoctadecanoyl carnitine [mitochondrion]. Acyl-CoA:L-carnitine O-acyltransferase I (cis-11,12-methyleneoctadecanoyl-CoA), encoded by cpt-1 or cpt-3 or cpt-4 or cpt-5 or cpt-6.
- cis-11,12-methyleneoctadecanoyl carnitine [mitochondrion] -> cis-11,12-methyleneoctadecanoyl carnitine [cytosol]. Carnitine-acylcarnitine translocase (translocating fa19c11crn), encoded by dif-1 or C54G10.4.
- Coenzyme A [extracellular space] + cis-11,12-methyleneoctadecanoyl carnitine [cytosol] -> L-Carnitine [extracellular space] + cis-11,12-methyleneoctadecanoyl coa [cytosol]. Acyl-CoA:L-carnitine O-acyltransferase II (cis-11,12-methyleneoctadecanoyl-CoA), encoded by cpt-2.
- L-Carnitine [nucleus] + Fatty acyl (C15:iso) coa [cytosol] -> Coenzyme A [nucleus] + Fatty acyl (C15:iso) carnitine [mitochondrion]. Acyl-CoA:L-carnitine O-acyltransferase I (Fatty acyl [C15:iso] CoA), encoded by cpt-1 or cpt-3 or cpt-4 or cpt-5 or cpt-6.
- Fatty acyl (C15:iso) carnitine [mitochondrion] -> Fatty acyl (C15:iso) carnitine [cytosol]. Carnitine-acylcarnitine translocase (translocating fa15p0isocrn), encoded by dif-1 or C54G10.4.
- Coenzyme A [extracellular space] + Fatty acyl (C15:iso) carnitine [cytosol] -> L-Carnitine [extracellular space] + Fatty acyl (C15:iso) coa [cytosol]. Acyl-CoA:L-carnitine O-acyltransferase II (Fatty acyl [C15:iso] CoA), encoded by cpt-2.
- L-Carnitine [nucleus] + Fatty acyl (C17:iso) coa [cytosol] -> Coenzyme A [nucleus] + Fatty acyl (C17:iso) carnitine [mitochondrion]. Acyl-CoA:L-carnitine O-acyltransferase I (Fatty acyl [C17:iso] CoA), encoded by cpt-1 or cpt-3 or cpt-4 or cpt-5 or cpt-6.
- Fatty acyl (C17:iso) carnitine [mitochondrion] -> Fatty acyl (C17:iso) carnitine [cytosol]. Carnitine-acylcarnitine translocase (translocating fa17p0isocrn), encoded by dif-1 or C54G10.4.
- Coenzyme A [extracellular space] + Fatty acyl (C17:iso) carnitine [cytosol] -> L-Carnitine [extracellular space] + Fatty acyl (C17:iso) coa [cytosol]. Acyl-CoA:L-carnitine O-acyltransferase II (Fatty acyl [C17:iso] CoA), encoded by cpt-2.
- L-Carnitine [nucleus] + Fatty acyl (C9:iso) coa [mitochondrion] -> Coenzyme A [nucleus] + Fatty acyl (C9:iso) carnitine [mitochondrion]. Acyl-CoA:L-carnitine O-acyltransferase I (Fatty acyl [C9:iso] CoA), encoded by cpt-1 or cpt-3 or cpt-4 or cpt-5 or cpt-6.
- Fatty acyl (C9:iso) carnitine [mitochondrion] -> Fatty acyl (C9:iso) carnitine [cytosol]. Carnitine-acylcarnitine translocase (translocating fa9p0isocrn), encoded by dif-1 or C54G10.4.
- Coenzyme A [extracellular space] + Fatty acyl (C9:iso) carnitine [cytosol] -> L-Carnitine [extracellular space] + Fatty acyl (C9:iso) coa [cytosol]. Acyl-CoA:L-carnitine O-acyltransferase II (Fatty acyl [C9:iso] CoA), encoded by cpt-2.
- Acetyl-CoA [cytosol] + L-Carnitine [nucleus] -> Coenzyme A [nucleus] + O-Acetylcarnitine [cytosol]. Acetyl-CoA:carnitine O-acetyltransferase I, encoded by B0395.3.
- Coenzyme A [extracellular space] + O-Acetylcarnitine [mitochondrion] -> Acetyl-CoA [mitochondrion] + L-Carnitine [extracellular space]. Acetyl-CoA:carnitine O-acetyltransferase II, encoded by cpt-2.
- L-Palmitoylcarnitine [mitochondrion] -> L-Palmitoylcarnitine [nucleus]. Carnitine-acylcarnitine translocase (translocating pmtcrn), encoded by dif-1 or C54G10.4.
- Propionyl-carnitine (pcollg_rest[c]) -> Propionyl-carnitine (pcollg_tri[c]) in the cytosol. Carnitine-acylcarnitine translocase, encoded by dif-1 or C54G10.4.

Genes: cpt-1, cpt-3, cpt-4, cpt-5, cpt-6, cpt-2, F41E7.6, T20B3.1, B0395.3, dif-1, C54G10.4